BiGGr 562_28696: Reactions with no subsystem (part 1 of 4)
Organism: Escherichia coli (genome 562.28696)
576 reactions and 249 genes.

- ADP alpha-D-glucoside(2-) -> ADP(3-) + Glycogen + hydron in the cytosol. Glycogen synthase (ADPGlc), encoded by KGIMLKEO_02433.
- Glycogen + phosphate -> D-glucopyranose 1-phosphate(2-) in the cytosol. Glycogen phosphorylase, encoded by KGIMLKEO_02432 or KGIMLKEO_02417.
- Maltoheptaose + phosphate <-> D-glucopyranose 1-phosphate(2-) + Maltohexaose in the cytosol. Maltodextrin phosphorylase (maltoheptaose), encoded by KGIMLKEO_02417.
- Maltohexaose + phosphate <-> D-glucopyranose 1-phosphate(2-) + Maltopentaose in the cytosol. Maltodextrin phosphorylase (maltohexaose), encoded by KGIMLKEO_02417.
- H2O + Maltopentaose -> D-glucopyranose + Maltotetraose in the cytosol. Maltodextrin glucosidase (maltopentaose), encoded by KGIMLKEO_03944.
- H2O + Maltotetraose -> D-glucopyranose + Maltotriose in the cytosol. Maltodextrin glucosidase (maltotetraose), encoded by KGIMLKEO_03944.
- H2O + Maltotriose -> D-glucopyranose + maltose in the cytosol. Maltodextrin glucosidase (maltotriose), encoded by KGIMLKEO_03944.
- maltose + Maltopentaose -> D-glucopyranose + Maltohexaose in the cytosol. Amylomaltase (maltopentaose), encoded by KGIMLKEO_02416.
- H2O + Maltohexaose -> D-glucopyranose + Maltopentaose in the cytosol. Maltodextrin glucosidase (maltohexaose), encoded by KGIMLKEO_03944.
- Maltopentaose + phosphate <-> D-glucopyranose 1-phosphate(2-) + Maltotetraose in the cytosol. Maltodextrin phosphorylase (maltopentaose), encoded by KGIMLKEO_02417.
- maltose + Maltotetraose -> D-glucopyranose + Maltopentaose in the cytosol. Amylomaltase (maltotetraose), encoded by KGIMLKEO_02416.
- maltose + Maltohexaose -> D-glucopyranose + Maltoheptaose in the cytosol. Amylomaltase (maltohexaose), encoded by KGIMLKEO_02416.
- H2O + Maltoheptaose -> D-glucopyranose + Maltohexaose in the cytosol. Maltodextrin glucosidase (maltoheptaose), encoded by KGIMLKEO_03944.
- maltose + Maltotriose -> D-glucopyranose + Maltotetraose in the cytosol. Amylomaltase (maltotriose), encoded by KGIMLKEO_02416.
- Glycogen -> Branching glycogen in the cytosol. 1,4-alpha-glucan branching enzyme (glycogen -> bglycogen), encoded by KGIMLKEO_02436.
- Branching glycogen + phosphate -> D-glucopyranose 1-phosphate(2-) in the cytosol. Glycogen phosphorylase, encoded by KGIMLKEO_02417 or KGIMLKEO_02432.
- Branching glycogen -> Glycogen in the cytosol. 1,4-alpha-glucan branching enzyme (glycogen -> bglycogen), encoded by KGIMLKEO_02435.
- 0.000223 (6R)-10-formyltetrahydrofolate(2-) [cytosol] + 0.000223 2-demethylmenaquinol-8 [cytosol] + 2.5e-05 di-mu-sulfido-diiron(2+) [cytosol] + 0.000248 tetra-mu3-sulfido-tetrairon(2+) [cytosol] + 0.000223 5-Methyltetrahydrofolate [cytosol] + 0.000279 acetyl-CoA(4-) [cytosol] + 0.000223 cobamamide [cytosol] + 0.499149 L-alanine [cytosol] + 0.000223 (S)-S-adenosyl-L-methionine [cytosol] + 0.28742 L-argininium(1+) [cytosol] + 0.234232 L-asparagine [cytosol] + 0.234232 L-aspartate(1-) [cytosol] + 75.5522 ATP(4-) [cytosol] + 2e-06 biotinate [cytosol] + 0.004952 calcium(2+) [cytosol] + 0.000223 chorismate(2-) [cytosol] + 0.004952 chloride [cytosol] + 0.002944 Cardiolipin (tetrahexadecanoyl, n-C16:0) [periplasm] + 0.00229 Cardiolipin (tetrahexadec-9-enoyl, n-C16:1) [periplasm] + 0.00118 Cardiolipin (tetraoctadec-11-enoyl, n-C18:1) [periplasm] + 0.000168 coenzyme A(4-) [cytosol] + 2.4e-05 cobalt(2+) [cytosol] + 0.008151 Core oligosaccharide lipid A [extracellular space] + 0.129799 CTP(4-) [cytosol] + 0.000674 copper(2+) [cytosol] + 0.088988 L-cysteine zwitterion [cytosol] + 0.024805 dATP(4-) [cytosol] + 0.025612 dCTP(4-) [cytosol] + 0.025612 dGTP(4-) [cytosol] + 0.024805 dTTP(4-) [cytosol] + 0.000223 enterobactin [cytosol] + 0.000223 FAD [cytosol] + 0.006388 iron(2+) [cytosol] + 0.007428 iron(3+) [cytosol] + 0.255712 L-glutamine [cytosol] + 0.255712 L-glutamate(1-) [cytosol] + 0.595297 glycine [cytosol] + 0.154187 Glycogen [cytosol] + 0.000223 glutathionate(1-) [cytosol] + 0.209121 GTP(4-) [cytosol] + 70.0288 H2O [cytosol] + 0.000223 ferroheme o(2-) [cytosol] + 0.092056 L-histidine zwitterion [cytosol] + 0.282306 L-isoleucine zwitterion [cytosol] + 0.18569 potassium(1+) [cytosol] + 0.437778 L-leucine zwitterion [cytosol] + 3e-06 Lipoate (protein bound) [cytosol] + 0.333448 L-lysinium(1+) [cytosol] + 3.1e-05 malonyl-CoA(5-) [cytosol] + 0.149336 L-methionine [cytosol] + 0.008253 magnesium(2+) [cytosol] + 0.000223 (6R)-5,10-methylenetetrahydrofolate(2-) [cytosol] + 0.000658 manganese(2+) [cytosol] + 7e-06 molybdate [cytosol] + 7e-06 Molybdopterin cytosine dinucleotide [cytosol] + 7e-06 Molybdopterin guanine dinucleotide [cytosol] + 0.000223 menaquinol-8 [cytosol] + 0.001345 Two linked disacharide tripeptide murein units (uncrosslinked, middle of chain) [periplasm] + 0.000605 Two disacharide linked murein units, tripeptide crosslinked tetrapeptide (A2pm->D-ala) (middle of chain) [periplasm] + 0.005381 Two linked disacharide tetrapeptide murein units (uncrosslinked, middle of chain) [periplasm] + 0.005448 Two disacharide linked murein units, tetrapeptide corsslinked tetrapeptide (A2pm->D-ala) (middle of chain) [periplasm] + 0.000673 Three disacharide linked murein units (tetrapeptide crosslinked tetrapeptide (A2pm->D-ala) & tetrapeptide corsslinked tetrapeptide (A2pm->D-ala)) (middle of chain) [periplasm] + 0.001787 NAD(1-) [cytosol] + 4.5e-05 NADH(2-) [cytosol] + 0.000112 NADP(3-) [cytosol] + 0.000335 NADPH(4-) [cytosol] + 0.012379 ammonium [cytosol] + 0.000307 nickel(2+) [cytosol] + 0.044164 1,2-dihexadecanoyl-sn-glycero-3-phosphoethanolamine zwitterion [periplasm] + 0.03435 Phosphatidylethanolamine (dihexadec-9enoyl, n-C16:1) [periplasm] + 0.017704 Phosphatidylethanolamine (dioctadec-11-enoyl, n-C18:1) [periplasm] + 0.010599 Phosphatidylglycerol (dihexadecanoyl, n-C16:0) [periplasm] + 0.008244 Phosphatidylglycerol (dihexadec-9-enoyl, n-C16:1) [periplasm] + 0.004249 Phosphatidylglycerol (dioctadec-11-enoyl, n-C18:1) [periplasm] + 0.180021 L-phenylalanine zwitterion [cytosol] + 0.000223 ferroheme b(2-) [cytosol] + 0.214798 L-proline [cytosol] + 0.03327 1,4-butanediammonium [cytosol] + 0.000223 pyridoxal 5'-phosphate(2-) [cytosol] + 0.000223 ubiquinol-8 [cytosol] + 0.000223 riboflavin [cytosol] + 0.209684 L-serine [cytosol] + 0.000223 siroheme(8-) [cytosol] + 0.004126 sulfate [cytosol] + 0.006744 spermidine(3+) [cytosol] + 9.8e-05 succinyl-CoA(5-) [cytosol] + 0.000223 (6S)-5,6,7,8-tetrahydrofolate(2-) [cytosol] + 0.000223 thiamine(1+) diphosphate(3-) [cytosol] + 0.246506 L-threonine zwitterion [cytosol] + 0.055234 L-tryptophan zwitterion [cytosol] + 0.133993 L-tyrosine [cytosol] + 5.5e-05 ditrans,polycis-undecaprenyl diphosphate(3-) [cytosol] + 0.140101 UTP(4-) [cytosol] + 0.411184 L-valine zwitterion [cytosol] + 0.000324 zinc(2+) [cytosol] -> 75.3772 ADP(3-) [cytosol] + 75.3772 hydron [cytosol] + 75.3732 phosphate [cytosol] + 0.749831 diphosphate(3-) [cytosol]. Biomass reaction, no gene assigned.
- ADP(3-) + Reduced thioredoxin -> dADP(3-) + H2O + Oxidized thioredoxin in the cytosol. Ribonucleoside-diphosphate reductase (ADP), encoded by (KGIMLKEO_01581 and KGIMLKEO_01203 and KGIMLKEO_01204) or (KGIMLKEO_02867 and KGIMLKEO_01203 and KGIMLKEO_01204).
- hydron + NADPH(4-) + Oxidized thioredoxin -> NADP(3-) + Reduced thioredoxin in the cytosol. Thioredoxin reductase (NADPH), encoded by (KGIMLKEO_04497 and KGIMLKEO_02867) or (KGIMLKEO_01581 and KGIMLKEO_04497).
- CDP(3-) + Reduced thioredoxin -> dCDP(3-) + H2O + Oxidized thioredoxin in the cytosol. Ribonucleoside-diphosphate reductase (CDP), encoded by (KGIMLKEO_02867 and KGIMLKEO_01203 and KGIMLKEO_01204) or (KGIMLKEO_01581 and KGIMLKEO_01203 and KGIMLKEO_01204).
- Reduced thioredoxin + UDP(3-) -> dUDP(3-) + H2O + Oxidized thioredoxin in the cytosol. Ribonucleoside-diphosphate reductase (UDP), encoded by (KGIMLKEO_02867 and KGIMLKEO_01203 and KGIMLKEO_01204) or (KGIMLKEO_01203 and KGIMLKEO_01204 and KGIMLKEO_01581).
- 3'-phosphonato-5'-adenylyl sulfate(4-) + Reduced thioredoxin -> 2 hydron + adenosine 3',5'-bismonophosphate(4-) + sulfite + Oxidized thioredoxin in the cytosol. Phosphoadenylyl-sulfate reductase (thioredoxin), encoded by (KGIMLKEO_01581 and KGIMLKEO_01750) or (KGIMLKEO_02867 and KGIMLKEO_01750).
- ATP(4-) + FMN + hydron -> FAD + diphosphate(3-) in the cytosol. FMN adenylyltransferase, encoded by KGIMLKEO_03584.
- L-Glutamyl-tRNA(Glu) + hydron + NADPH(4-) -> (S)-4-amino-5-oxopentanoic acid + NADP(3-) + TRNA (Glu) in the cytosol. Glutamyl-tRNA reductase, encoded by KGIMLKEO_04829.
- ATP(4-) + L-glutamate(1-) + TRNA (Glu) -> adenosine 5'-monophosphate(2-) + L-Glutamyl-tRNA(Glu) + diphosphate(3-) in the cytosol. Glutamyl-tRNA synthetase, encoded by KGIMLKEO_01402.
- L-glutamate(1-) + H2O + NADP(3-) <-> 2-oxoglutarate(2-) + hydron + NADPH(4-) + ammonium in the cytosol. glutamate dehydrogenase (NADP), encoded by KGIMLKEO_00382 or (KGIMLKEO_02236 and KGIMLKEO_02235).
- Acetyl-ACP + hydron + Malonyl-[acyl-carrier protein] -> Acyl carrier protein + Acetoacetyl-ACP + CO2 in the cytosol. Beta-ketoacyl-ACP synthase, encoded by KGIMLKEO_01342 or KGIMLKEO_05382.
- Acyl carrier protein + ATP(4-) + tetradecanoate -> adenosine 5'-monophosphate(2-) + Myristoyl-ACP (n-C14:0ACP) + diphosphate(3-) in the cytosol. Acyl-[acyl-carrier-protein] synthetase (n-C14:0), encoded by KGIMLKEO_05381 and KGIMLKEO_01827.
- KDO(2)-lipid IV(A) with laurate + Myristoyl-ACP (n-C14:0ACP) -> Acyl carrier protein + (Kdo)2-lipid A(6-) (E. coli) in the cytosol. Endotoxin Synthesis (myristoyl transferase), encoded by KGIMLKEO_00286.
- Acyl carrier protein + malonyl-CoA(5-) <-> coenzyme A(4-) + Malonyl-[acyl-carrier protein] in the cytosol. Malonyl-CoA-ACP transacylase, encoded by KGIMLKEO_05381 and KGIMLKEO_05379.
- hydron + Malonyl-[acyl-carrier protein] -> Acetyl-ACP + CO2 in the cytosol. Malonyl-ACP decarboxylase, encoded by KGIMLKEO_01342.
- Acyl carrier protein + acetyl-CoA(4-) <-> Acetyl-ACP + coenzyme A(4-) in the cytosol. Acetyl-CoA ACP transacylase, encoded by KGIMLKEO_05381 and KGIMLKEO_05378.
- Apoprotein + coenzyme A(4-) -> Acyl carrier protein + hydron + adenosine 3',5'-bismonophosphate(4-) in the cytosol. Acyl-carrier protein synthase, encoded by KGIMLKEO_01562 or KGIMLKEO_02498.
- Acyl carrier protein + ATP(4-) + myristoleate -> adenosine 5'-monophosphate(2-) + diphosphate(3-) + Cis-tetradec-7-enoyl-[acyl-carrier protein] (n-C14:1) in the cytosol. Acyl-[acyl-carrier-protein] synthetase  (n-C14:1), encoded by KGIMLKEO_05381 and KGIMLKEO_01827.
- hydron + Malonyl-[acyl-carrier protein] + Cis-tetradec-7-enoyl-[acyl-carrier protein] (n-C14:1) -> 3-oxo-cis-palm-9-eoyl-[acyl-carrier protein] + Acyl carrier protein + CO2 in the cytosol. 3-oxoacyl-[acyl-carrier-protein] synthase (n-C16:1), encoded by KGIMLKEO_01342.
- 3-oxo-cis-palm-9-eoyl-[acyl-carrier protein] + hydron + NADPH(4-) -> (R)-3-hydroxy-cis-palm-9-eoyl-[acyl-carrier protein] + NADP(3-) in the cytosol. 3-oxoacyl-[acyl-carrier-protein] reductase (n-C16:1), encoded by KGIMLKEO_05380.
- (R)-3-hydroxy-cis-palm-9-eoyl-[acyl-carrier protein] -> H2O + Trans-3-cis-9-palmitoleoyl-[acyl-carrier protein] in the cytosol. 3-hydroxyacyl-[acyl-carrier-protein] dehydratase (n-C16:1), encoded by KGIMLKEO_04561 or KGIMLKEO_03741.
- hydron + NADH(2-) + Trans-3-cis-9-palmitoleoyl-[acyl-carrier protein] -> Cis-hexadec-9-enoyl-[acyl-carrier protein] (n-C16:1) + NAD(1-) in the cytosol. Enoyl-[acyl-carrier-protein] reductase (NADH) (n-C16:1), encoded by KGIMLKEO_00965.
- Cis-hexadec-9-enoyl-[acyl-carrier protein] (n-C16:1) + (KDO)2-lipid IVA(6-) -> Acyl carrier protein + KDO(2)-lipid IV(A) with palmitoleoyl in the cytosol. Endotoxin Synthesis (palmitoleoyl ACP), encoded by KGIMLKEO_01381.
- Acyl carrier protein + ATP(4-) + hexadecanoate -> adenosine 5'-monophosphate(2-) + Palmitoyl-ACP (n-C16:0ACP) + diphosphate(3-) in the cytosol. Acyl-[acyl-carrier-protein] synthetase  (n-C16:0), encoded by KGIMLKEO_05381 and KGIMLKEO_01827.
- sn-glycerol 3-phosphate(2-) + Palmitoyl-ACP (n-C16:0ACP) -> 1-palmitoyl-sn-glycerol 3-phosphate(2-) + Acyl carrier protein in the cytosol. Glycerol-3-phosphate acyltransferase (C16:0), encoded by KGIMLKEO_05381 and KGIMLKEO_03190.
- 1-palmitoyl-sn-glycerol 3-phosphate(2-) + Palmitoyl-ACP (n-C16:0ACP) -> Acyl carrier protein + 1,2-dihexadecanoyl-sn-glycerol-3-phosphate(2-) in the cytosol. 1-hexadecanoyl-sn-glycerol 3-phosphate O-acyltransferase (n-C16:0), encoded by KGIMLKEO_02050.
- Acyl carrier protein + ATP(4-) + palmitoleate -> adenosine 5'-monophosphate(2-) + Cis-hexadec-9-enoyl-[acyl-carrier protein] (n-C16:1) + diphosphate(3-) in the cytosol. Acyl-[acyl-carrier-protein] synthetase  (n-C16:1), encoded by KGIMLKEO_01827 and KGIMLKEO_05381.
- hydron + Cis-hexadec-9-enoyl-[acyl-carrier protein] (n-C16:1) + Malonyl-[acyl-carrier protein] -> 3-oxo-cis-vacc-11-enoyl-[acyl-carrier protein] + Acyl carrier protein + CO2 in the cytosol. 3-oxoacyl-[acyl-carrier-protein] synthase (n-C18:1), encoded by KGIMLKEO_05382.
- 3-oxo-cis-vacc-11-enoyl-[acyl-carrier protein] + hydron + NADPH(4-) -> (R)-3-hydroxy-cis-vacc-11-enoyl-[acyl-carrier protein] + NADP(3-) in the cytosol. 3-oxoacyl-[acyl-carrier-protein] reductase (n-C18:1), encoded by KGIMLKEO_05380.
- (R)-3-hydroxy-cis-vacc-11-enoyl-[acyl-carrier protein] -> H2O + Trans-3-cis-11-vacceoyl-[acyl-carrier protein] in the cytosol. 3-hydroxyacyl-[acyl-carrier-protein] dehydratase (n-C18:1), encoded by KGIMLKEO_04561 or KGIMLKEO_03741.
- hydron + NADH(2-) + Trans-3-cis-11-vacceoyl-[acyl-carrier protein] -> NAD(1-) + Cis-octadec-11-enoyl-[acyl-carrier protein] (n-C18:1) in the cytosol. Enoyl-[acyl-carrier-protein] reductase (NADH) (n-C18:1), encoded by KGIMLKEO_00965.
- sn-glycerol 3-phosphate(2-) + Cis-octadec-11-enoyl-[acyl-carrier protein] (n-C18:1) -> 1-octadec-11-enoyl-sn-glycerol 3-phosphate + Acyl carrier protein in the cytosol. Glycerol-3-phosphate acyltransferase (C18:1), encoded by KGIMLKEO_05381 and KGIMLKEO_03190.
- 1-octadec-11-enoyl-sn-glycerol 3-phosphate + Cis-octadec-11-enoyl-[acyl-carrier protein] (n-C18:1) -> Acyl carrier protein + 1,2-dioctadec-11-enoyl-sn-glycerol 3-phosphate in the cytosol. 1-octadec-7-enoyl-sn-glycerol 3-phosphate O-acyltransferase (n-C18:1), encoded by KGIMLKEO_02050.
- (R)-3-Hydroxytetradecanoyl-[acyl-carrier protein] + UDP-N-acetyl-alpha-D-glucosamine(2-) <-> Acyl carrier protein + UDP-3-O-[(3R)-3-hydroxytetradecanoyl]-N-acetylglucosamine(2-) in the cytosol. UDP-N-acetylglucosamine acyltransferase, encoded by KGIMLKEO_05381 and KGIMLKEO_03742.
- Acyl carrier protein + ATP(4-) + oleate -> adenosine 5'-monophosphate(2-) + Cis-octadec-11-enoyl-[acyl-carrier protein] (n-C18:1) + diphosphate(3-) in the cytosol. Acyl-[acyl-carrier-protein] synthetase  (n-C18:1), encoded by KGIMLKEO_05381 and KGIMLKEO_01827.
- hydron + Cis-octadec-11-enoyl-[acyl-carrier protein] (n-C18:1) + phosphate -> Acyl carrier protein + Octadecanoyl-phosphate (n-C18:1) in the cytosol. Acyl-(acyl carrier protein):phosphate acyltransferase (C18:1), encoded by KGIMLKEO_05381 and KGIMLKEO_05377.
- Acyl carrier protein + ATP(4-) + decanoate -> adenosine 5'-monophosphate(2-) + Decanoyl-ACP (n-C10:0ACP) + diphosphate(3-) in the cytosol. Acyl-[acyl-carrier-protein] synthetase  (n-C10:0), encoded by KGIMLKEO_05381 and KGIMLKEO_01827.
- Decanoyl-ACP (n-C10:0ACP) + hydron + Malonyl-[acyl-carrier protein] -> 3-Oxododecanoyl-[acyl-carrier protein] + Acyl carrier protein + CO2 in the cytosol. 3-oxoacyl-[acyl-carrier-protein] synthase (n-C12:0), encoded by KGIMLKEO_05382 or KGIMLKEO_01342.
- 3-Oxododecanoyl-[acyl-carrier protein] + hydron + NADPH(4-) <-> (R)-3-Hydroxydodecanoyl-[acyl-carrier protein] + NADP(3-) in the cytosol. 3-oxoacyl-[acyl-carrier-protein] reductase (n-C12:0), encoded by KGIMLKEO_05380.
- (R)-3-Hydroxydodecanoyl-[acyl-carrier protein] -> H2O + Trans-Dodec-2-enoyl-[acyl-carrier protein] in the cytosol. 3-hydroxyacyl-[acyl-carrier-protein] dehydratase (n-C12:0), encoded by KGIMLKEO_03741 or KGIMLKEO_04561.
- hydron + NADPH(4-) + Trans-Dodec-2-enoyl-[acyl-carrier protein] -> Dodecanoyl-ACP (n-C12:0ACP) + NADP(3-) in the cytosol. Enoyl-[acyl-carrier-protein] reductase (NADPH) (n-C12:0), encoded by KGIMLKEO_00965.
- Dodecanoyl-ACP (n-C12:0ACP) + (KDO)2-lipid IVA(6-) -> Acyl carrier protein + KDO(2)-lipid IV(A) with laurate in the cytosol. Endotoxin Synthesis (lauroyl transferase), encoded by KGIMLKEO_05342.
- Acyl carrier protein + ATP(4-) + octanoate -> adenosine 5'-monophosphate(2-) + Octanoyl-ACP (n-C8:0ACP) + diphosphate(3-) in the cytosol. Acyl-[acyl-carrier-protein] synthetase  (n-C8:0), encoded by KGIMLKEO_05381 and KGIMLKEO_01827.
- hydron + Malonyl-[acyl-carrier protein] + Octanoyl-ACP (n-C8:0ACP) -> 3-Oxodecanoyl-[acyl-carrier protein] + Acyl carrier protein + CO2 in the cytosol. 3-oxoacyl-[acyl-carrier-protein] synthase (n-C10:0), encoded by KGIMLKEO_01342 or KGIMLKEO_05382.
- 3-Oxodecanoyl-[acyl-carrier protein] + hydron + NADPH(4-) <-> (R)-3-Hydroxydecanoyl-[acyl-carrier protein] + NADP(3-) in the cytosol. 3-oxoacyl-[acyl-carrier-protein] reductase (n-C10:0), encoded by KGIMLKEO_05380.
- (R)-3-Hydroxydecanoyl-[acyl-carrier protein] -> H2O + Trans-Dec-2-enoyl-[acyl-carrier protein] in the cytosol. 3-hydroxyacyl-[acyl-carrier-protein] dehydratase (n-C10:0), encoded by KGIMLKEO_04561 or KGIMLKEO_03741.
- Trans-Dec-2-enoyl-[acyl-carrier protein] <-> Cis-dec-3-enoyl-[acyl-carrier protein] (n-C10:1) in the cytosol. Trans-2-decenoyl-ACP isomerase, encoded by KGIMLKEO_04561.
- Cis-dec-3-enoyl-[acyl-carrier protein] (n-C10:1) + hydron + Malonyl-[acyl-carrier protein] -> 3-oxo-cis-dodec-5-enoyl-[acyl-carrier protein] + Acyl carrier protein + CO2 in the cytosol. 3-oxoacyl-[acyl-carrier-protein] synthase (n-C12:1), encoded by KGIMLKEO_01342.
- 3-oxo-cis-dodec-5-enoyl-[acyl-carrier protein] + hydron + NADPH(4-) -> (R)-3-hydroxy-cis-dodec-5-enoyl-[acyl-carrier protein] + NADP(3-) in the cytosol. 3-oxoacyl-[acyl-carrier-protein] reductase (n-C12:1), encoded by KGIMLKEO_05380.
- (R)-3-hydroxy-cis-dodec-5-enoyl-[acyl-carrier protein] -> H2O + Trans-3-cis-5-dodecenoyl-[acyl-carrier protein] in the cytosol. 3-hydroxyacyl-[acyl-carrier-protein] dehydratase (n-C12:1), encoded by KGIMLKEO_04561 or KGIMLKEO_03741.
- hydron + NADPH(4-) + Trans-3-cis-5-dodecenoyl-[acyl-carrier protein] -> Cis-dodec-5-enoyl-[acyl-carrier protein] (n-C12:1) + NADP(3-) in the cytosol. Enoyl-[acyl-carrier-protein] reductase (NADPH) (n-C12:1), encoded by KGIMLKEO_00965.
- Cis-dodec-5-enoyl-[acyl-carrier protein] (n-C12:1) + hydron + Malonyl-[acyl-carrier protein] -> 3-oxo-cis-myristol-7-eoyl-[acyl-carrier protein] + Acyl carrier protein + CO2 in the cytosol. 3-oxoacyl-[acyl-carrier-protein] synthase (n-C14:1), encoded by KGIMLKEO_01342.
- 3-oxo-cis-myristol-7-eoyl-[acyl-carrier protein] + hydron + NADPH(4-) -> (R)-3-hydroxy-cis-myristol-7-eoyl-[acyl-carrier protein] + NADP(3-) in the cytosol. 3-oxoacyl-[acyl-carrier-protein] reductase (n-C14:1), encoded by KGIMLKEO_05380.
- (R)-3-hydroxy-cis-myristol-7-eoyl-[acyl-carrier protein] -> H2O + Trans-3-cis-7-myristoleoyl-[acyl-carrier protein] in the cytosol. 3-hydroxyacyl-[acyl-carrier-protein] dehydratase (n-C14:1), encoded by KGIMLKEO_04561 or KGIMLKEO_03741.
- hydron + NADPH(4-) + Trans-3-cis-7-myristoleoyl-[acyl-carrier protein] -> NADP(3-) + Cis-tetradec-7-enoyl-[acyl-carrier protein] (n-C14:1) in the cytosol. Enoyl-[acyl-carrier-protein] reductase (NADPH) (n-C14:1), encoded by KGIMLKEO_00965.
- sn-glycerol 3-phosphate(2-) + Cis-tetradec-7-enoyl-[acyl-carrier protein] (n-C14:1) -> 1-tetradec-7-enoyl-sn-glycerol 3-phosphate + Acyl carrier protein in the cytosol. Glycerol-3-phosphate acyltransferase (C14:1), encoded by KGIMLKEO_05381 and KGIMLKEO_03190.
- 1-tetradec-7-enoyl-sn-glycerol 3-phosphate + Cis-tetradec-7-enoyl-[acyl-carrier protein] (n-C14:1) -> Acyl carrier protein + 1,2-ditetradec-7-enoyl-sn-glycerol 3-phosphate in the cytosol. 1-tetradec-7-enoyl-sn-glycerol 3-phosphate O-acyltransferase (n-C14:1), encoded by KGIMLKEO_02050.
- Acyl carrier protein + ATP(4-) + octadecanoate -> adenosine 5'-monophosphate(2-) + Octadecanoyl-ACP (n-C18:0ACP) + diphosphate(3-) in the cytosol. Acyl-[acyl-carrier-protein] synthetase  (n-C18:0), encoded by KGIMLKEO_05381 and KGIMLKEO_01827.
- sn-glycerol 3-phosphate(2-) + Octadecanoyl-ACP (n-C18:0ACP) -> 1-stearoyl-sn-glycero-3-phosphate(2-) + Acyl carrier protein in the cytosol. Glycerol-3-phosphate acyltransferase (C18:0), encoded by KGIMLKEO_05381 and KGIMLKEO_03190.
- 1-stearoyl-sn-glycero-3-phosphate(2-) + Octadecanoyl-ACP (n-C18:0ACP) -> Acyl carrier protein + 1,2-dioctadecanoyl-sn-glycerol 3-phosphate in the cytosol. 1-octadecanoyl-sn-glycerol 3-phosphate O-acyltransferase (n-C18:0), encoded by KGIMLKEO_02050.
- Acyl carrier protein + ATP(4-) + dodecanoate -> adenosine 5'-monophosphate(2-) + Dodecanoyl-ACP (n-C12:0ACP) + diphosphate(3-) in the cytosol. Acyl-[acyl-carrier-protein] synthetase  (n-C12:0), encoded by KGIMLKEO_05381 and KGIMLKEO_01827.
- 1-lauroyl-sn-glycerol 3-phosphate(2-) + Dodecanoyl-ACP (n-C12:0ACP) -> Acyl carrier protein + 1,2-didodecanoyl-sn-glycerol 3-phosphate in the cytosol. 1-tetradecanoyl-sn-glycerol 3-phosphate O-acyltransferase (n-C12:0), encoded by KGIMLKEO_02050.
- H2O + 1,2-didodecanoyl-sn-glycerol 3-phosphate -> 1,2-dilauroyl-sn-glycerol + phosphate in the cytosol. Phosphatidate phosphatase (n-C12:0), encoded by KGIMLKEO_00976.
- 1,2-dilauroyl-sn-glycerol + ATP(4-) -> ADP(3-) + hydron + 1,2-didodecanoyl-sn-glycerol 3-phosphate in the cytosol. Diacylglycerol kinase (n-C12:0), encoded by KGIMLKEO_03191.
- CTP(4-) + hydron + 1,2-didodecanoyl-sn-glycerol 3-phosphate -> CDP-1,2-didodecanoylglycerol + diphosphate(3-) in the cytosol. CDP-diacylglycerol synthetase (n-C12:0), encoded by KGIMLKEO_00673.
- CDP-1,2-didodecanoylglycerol + sn-glycerol 3-phosphate(2-) -> cytidine 5'-monophosphate(2-) + hydron + Phosphatidylglycerophosphate (didodecanoyl, n-C12:0) in the cytosol. Phosphatidylglycerol synthase (n-C12:0), encoded by KGIMLKEO_00085.
- H2O + Phosphatidylglycerophosphate (didodecanoyl, n-C12:0) -> Phosphatidylglycerol (didodecanoyl, n-C12:0) + phosphate in the cytosol. Phosphatidylglycerol phosphate phosphatase (n-C14:0), encoded by KGIMLKEO_03961 or KGIMLKEO_00976.
- 2-Acyl-sn-glycero-3-phosphoglycerol (n-C12:0) + Phosphatidylglycerol (didodecanoyl, n-C12:0) -> Acyl phosphatidylglycerol (n-C12:0) + sn-glycero-3-phosphoglycerol(1-) in the cytosol. Lysophospholipase L2 (acyltransferase, 2-acyl-glycerophosphoglycerol, n-C12:0), encoded by KGIMLKEO_02913.
- 2-Acyl-sn-glycero-3-phosphoethanolamine (n-C12:0) + Phosphatidylglycerol (didodecanoyl, n-C12:0) -> Acyl phosphatidylglycerol (n-C12:0) + glycerophosphatidylethanolamine in the cytosol. Lysophospholipase L2 (acyltransferase, 2-acyl-glycerophosphoethanolamine, n-C12:0), encoded by KGIMLKEO_02913.
- FAD + hydron + NADH(2-) -> FADH2(2-) + NAD(1-) in the cytosol. FAD reductase, encoded by KGIMLKEO_02935.
- FADH2(2-) + 2 iron(3+) -> FAD + 2 iron(2+) + 2 hydron in the cytosol. Fe(III) reduction, encoded by KGIMLKEO_02935.
- iron(2+) + Sirohydrochlorin -> 3 hydron + siroheme(8-) in the cytosol. Sirohydrochlorin ferrochelatase, encoded by KGIMLKEO_02371.
- FMN + hydron + NADPH(4-) -> FMNH2(2-) + NADP(3-) in the cytosol. FMN reductase, encoded by KGIMLKEO_02935 or KGIMLKEO_04544 or (KGIMLKEO_01752 and KGIMLKEO_01751).
- FMNH2(2-) + isethionate + dioxygen -> FMN + (Z)-1,2-ethenediol + H2O + hydron + sulfite in the cytosol. FMNH2-dependent monooxygenase, encoded by KGIMLKEO_04542.
- FMN + H2O -> phosphate + riboflavin in the cytosol. Acid phosphatase (FMN), encoded by KGIMLKEO_02900 or KGIMLKEO_03990 or KGIMLKEO_04431.
- ATP(4-) + riboflavin -> ADP(3-) + FMN + hydron in the cytosol. Riboflavin kinase, encoded by KGIMLKEO_03584.
- FMN + hydron + NADH(2-) -> FMNH2(2-) + NAD(1-) in the cytosol. FMN reductase, encoded by KGIMLKEO_04544 or KGIMLKEO_02935.
- ethanesulfonate + FMNH2(2-) + dioxygen -> acetaldehyde + FMN + H2O + hydron + sulfite in the cytosol. FMNH2-dependent monooxygenase (ethanesulfonate), encoded by KGIMLKEO_04542.
- 2 hydron + (6R)-5,10-methylenetetrahydrofolate(2-) + NADH(2-) -> 5-Methyltetrahydrofolate + NAD(1-) in the cytosol. 5,10-methylenetetrahydrofolate reductase (NADH), encoded by KGIMLKEO_03075.
- 5-Methyltetrahydrofolate + L-homocysteine zwitterion -> hydron + L-methionine + (6S)-5,6,7,8-tetrahydrofolate(2-) in the cytosol. Methionine synthase, encoded by KGIMLKEO_03154 or KGIMLKEO_02917.
- acetyl-CoA(4-) + hydron + Malonyl-[acyl-carrier protein] -> Acetoacetyl-ACP + CO2 + coenzyme A(4-) in the cytosol. Beta-ketoacyl-ACP synthase (2), encoded by KGIMLKEO_05378.
- Acetoacetyl-ACP + hydron + NADPH(4-) <-> (3R)-3-Hydroxyacyl-[acyl-carrier protein] + NADP(3-) in the cytosol. 3-oxoacyl-[acyl-carrier-protein] reductase (n-C4:0), encoded by KGIMLKEO_05380.
- (3R)-3-Hydroxyacyl-[acyl-carrier protein] -> But-2-enoyl-[acyl-carrier protein] + H2O in the cytosol. 3-hydroxyacyl-[acyl-carrier-protein] dehydratase (n-C4:0), encoded by KGIMLKEO_04561 or KGIMLKEO_03741.
- But-2-enoyl-[acyl-carrier protein] + hydron + NADPH(4-) -> Butyryl-ACP (n-C4:0ACP) + NADP(3-) in the cytosol. Enoyl-[acyl-carrier-protein] reductase (NADPH) (n-C4:0), encoded by KGIMLKEO_00965.
- Butyryl-ACP (n-C4:0ACP) + hydron + Malonyl-[acyl-carrier protein] -> 3-Oxohexanoyl-[acyl-carrier protein] + Acyl carrier protein + CO2 in the cytosol. 3-oxoacyl-[acyl-carrier-protein] synthase (n-C6:0), encoded by KGIMLKEO_05382 or KGIMLKEO_01342.
- 3-Oxohexanoyl-[acyl-carrier protein] + hydron + NADPH(4-) <-> (R)-3-Hydroxyhexanoyl-[acyl-carrier protein] + NADP(3-) in the cytosol. 3-oxoacyl-[acyl-carrier-protein] reductase (n-C6:0), encoded by KGIMLKEO_05380.
- (R)-3-Hydroxyhexanoyl-[acyl-carrier protein] -> H2O + Trans-Hex-2-enoyl-[acyl-carrier protein] in the cytosol. 3-hydroxyacyl-[acyl-carrier-protein] dehydratase (n-C6:0), encoded by KGIMLKEO_04561 or KGIMLKEO_03741.
- hydron + NADPH(4-) + Trans-Hex-2-enoyl-[acyl-carrier protein] -> Hexanoyl-ACP (n-C6:0ACP) + NADP(3-) in the cytosol. Enoyl-[acyl-carrier-protein] reductase (NADPH) (n-C6:0), encoded by KGIMLKEO_00965.
- hydron + Hexanoyl-ACP (n-C6:0ACP) + Malonyl-[acyl-carrier protein] -> 3-Oxooctanoyl-[acyl-carrier protein] + Acyl carrier protein + CO2 in the cytosol. 3-oxoacyl-[acyl-carrier-protein] synthase (n-C8:0), encoded by KGIMLKEO_01342 or KGIMLKEO_05382.
- 3-Oxooctanoyl-[acyl-carrier protein] + hydron + NADPH(4-) <-> (R)-3-Hydroxyoctanoyl-[acyl-carrier protein] + NADP(3-) in the cytosol. 3-oxoacyl-[acyl-carrier-protein] reductase (n-C8:0), encoded by KGIMLKEO_05380.
- (R)-3-Hydroxyoctanoyl-[acyl-carrier protein] -> H2O + Trans-Oct-2-enoyl-[acyl-carrier protein] in the cytosol. 3-hydroxyacyl-[acyl-carrier-protein] dehydratase (n-C8:0), encoded by KGIMLKEO_04561 or KGIMLKEO_03741.
- hydron + NADPH(4-) + Trans-Oct-2-enoyl-[acyl-carrier protein] -> NADP(3-) + Octanoyl-ACP (n-C8:0ACP) in the cytosol. Enoyl-[acyl-carrier-protein] reductase (NADPH) (n-C8:0), encoded by KGIMLKEO_00965.
- H2O + Octanoyl-ACP (n-C8:0ACP) -> Acyl carrier protein + hydron + octanoate in the cytosol. Fatty-acyl-ACP hydrolase, encoded by KGIMLKEO_03947.
- CTP(4-) + hydron + 1,2-dihexadec-9-enoyl-sn-glycerol 3-phosphate -> CDP-1,2-dihexadec-9-enoylglycerol + diphosphate(3-) in the cytosol. CDP-diacylglycerol synthetase (n-C16:1), encoded by KGIMLKEO_03736.
- CDP-1,2-dihexadec-9-enoylglycerol + H2O -> cytidine 5'-monophosphate(2-) + 2 hydron + 1,2-dihexadec-9-enoyl-sn-glycerol 3-phosphate in the cytosol. CDP-Diacylglycerol pyrophostatase (n-C16:1), encoded by KGIMLKEO_03050.
- H2O + 1,2-dihexadec-9-enoyl-sn-glycerol 3-phosphate -> 1,2-di-palmitoleoyl-2-sn-glycerol + phosphate in the cytosol. Phosphatidate phosphatase (n-C16:1), encoded by KGIMLKEO_00976.
- 1,2-di-palmitoleoyl-2-sn-glycerol + ATP(4-) -> ADP(3-) + hydron + 1,2-dihexadec-9-enoyl-sn-glycerol 3-phosphate in the cytosol. Diacylglycerol kinase (n-C16:1), encoded by KGIMLKEO_03191.
- ADP(3-) + Glutaredoxin (reduced) -> dADP(3-) + Glutaredoxin (oxidized) + H2O in the cytosol. Ribonucleoside-diphosphate reductase (ADP) (glutaredoxin), encoded by (KGIMLKEO_01656 and KGIMLKEO_01657 and KGIMLKEO_05352) or (KGIMLKEO_01656 and KGIMLKEO_01657 and KGIMLKEO_02646) or (KGIMLKEO_04437 and KGIMLKEO_01656 and KGIMLKEO_01657) or (KGIMLKEO_01656 and KGIMLKEO_01657 and KGIMLKEO_00492).
- Glutaredoxin (oxidized) + 2 glutathionate(1-) -> Glutaredoxin (reduced) + glutathione disulfide(2-) in the cytosol. Glutaredoxin reductase, encoded by KGIMLKEO_05352 or KGIMLKEO_02646 or KGIMLKEO_00492 or KGIMLKEO_04437.
- CDP(3-) + Glutaredoxin (reduced) -> dCDP(3-) + Glutaredoxin (oxidized) + H2O in the cytosol. Ribonucleoside-diphosphate reductase (CDP) (glutaredoxin), encoded by (KGIMLKEO_04437 and KGIMLKEO_01656 and KGIMLKEO_01657) or (KGIMLKEO_01656 and KGIMLKEO_01657 and KGIMLKEO_02646) or (KGIMLKEO_01656 and KGIMLKEO_01657 and KGIMLKEO_05352) or (KGIMLKEO_01656 and KGIMLKEO_01657 and KGIMLKEO_00492).
- Glutaredoxin (reduced) + UDP(3-) -> dUDP(3-) + Glutaredoxin (oxidized) + H2O in the cytosol. Ribonucleoside-diphosphate reductase (UDP) (glutaredoxin), encoded by (KGIMLKEO_04437 and KGIMLKEO_01656 and KGIMLKEO_01657) or (KGIMLKEO_01656 and KGIMLKEO_01657 and KGIMLKEO_02646) or (KGIMLKEO_01656 and KGIMLKEO_01657 and KGIMLKEO_00492) or (KGIMLKEO_01656 and KGIMLKEO_01657 and KGIMLKEO_05352).
- Glutaredoxin (reduced) + 3'-phosphonato-5'-adenylyl sulfate(4-) -> Glutaredoxin (oxidized) + 2 hydron + adenosine 3',5'-bismonophosphate(4-) + sulfite in the cytosol. Phosphoadenylyl-sulfate reductase (glutaredoxin), encoded by (KGIMLKEO_02646 and KGIMLKEO_01750) or (KGIMLKEO_04437 and KGIMLKEO_01750) or (KGIMLKEO_05352 and KGIMLKEO_01750) or (KGIMLKEO_00492 and KGIMLKEO_01750).
- CTP(4-) + hydron + 1,2-dioctadec-11-enoyl-sn-glycerol 3-phosphate -> CDP-1,2-dioctadec-11-enoylglycerol + diphosphate(3-) in the cytosol. CDP-diacylglycerol synthetase (n-C18:1), encoded by KGIMLKEO_03736.
- CDP-1,2-dioctadec-11-enoylglycerol + H2O -> cytidine 5'-monophosphate(2-) + 2 hydron + 1,2-dioctadec-11-enoyl-sn-glycerol 3-phosphate in the cytosol. CDP-Diacylglycerol pyrophostatase (n-C18:1), encoded by KGIMLKEO_03050.
- H2O + 1,2-dioctadec-11-enoyl-sn-glycerol 3-phosphate -> 1,2-di-[(11Z)-octadecenoyl]glycerol + phosphate in the cytosol. Phosphatidate phosphatase (n-C18:1), encoded by KGIMLKEO_00976.
- 1,2-di-[(11Z)-octadecenoyl]glycerol + ATP(4-) -> ADP(3-) + hydron + 1,2-dioctadec-11-enoyl-sn-glycerol 3-phosphate in the cytosol. Diacylglycerol kinase (n-C18:1), encoded by KGIMLKEO_03191.
- hydron + NADH(2-) + Trans-3-cis-7-myristoleoyl-[acyl-carrier protein] -> NAD(1-) + Cis-tetradec-7-enoyl-[acyl-carrier protein] (n-C14:1) in the cytosol. Enoyl-[acyl-carrier-protein] reductase (NADH) (n-C14:1), encoded by KGIMLKEO_00965.
- H2O + Cis-tetradec-7-enoyl-[acyl-carrier protein] (n-C14:1) -> Acyl carrier protein + hydron + myristoleate in the cytosol. Fatty-acyl-ACP hydrolase, encoded by KGIMLKEO_03947.
- hydron + NADPH(4-) + Trans-3-cis-11-vacceoyl-[acyl-carrier protein] -> NADP(3-) + Cis-octadec-11-enoyl-[acyl-carrier protein] (n-C18:1) in the cytosol. Enoyl-[acyl-carrier-protein] reductase (NADPH) (n-C18:1), encoded by KGIMLKEO_00965.
- 3-Oxotetradecanoyl-[acyl-carrier protein] + hydron + NADPH(4-) <-> (R)-3-Hydroxytetradecanoyl-[acyl-carrier protein] + NADP(3-) in the cytosol. 3-oxoacyl-[acyl-carrier-protein] reductase (n-C14:0), encoded by KGIMLKEO_05380.
- (R)-3-Hydroxytetradecanoyl-[acyl-carrier protein] + UDP-3-O-[(3R)-3-hydroxytetradecanoyl]-alpha-D-glucosamine(1-) -> Acyl carrier protein + hydron + UDP-2,3-bis(3-hydroxytetradecanoyl)glucosamine in the cytosol. UDP-3-O-(3-hydroxymyristoyl)glucosamine acyltransferase, encoded by KGIMLKEO_03740.
- H2O + UDP-2,3-bis(3-hydroxytetradecanoyl)glucosamine -> 2 hydron + lipid X(2-) + uridine 5'-monophosphate(2-) in the cytosol. UDP-sugar hydrolase, encoded by KGIMLKEO_04071.
- CTP(4-) + hydron + 1,2-dimyrsitoylphosphatidate(2-) -> CDP-1,2-ditetradecanoylglycerol + diphosphate(3-) in the cytosol. CDP-diacylglycerol synthetase (n-C14:0), encoded by KGIMLKEO_03736.
- CDP-1,2-ditetradecanoylglycerol + L-serine -> cytidine 5'-monophosphate(2-) + hydron + Phosphatidylserine (ditetradecanoyl, n-C14:0) in the cytosol. Phosphatidylserine syntase (n-C14:0), encoded by KGIMLKEO_01584.
- hydron + Phosphatidylserine (ditetradecanoyl, n-C14:0) -> CO2 + Phosphatidylethanolamine (ditetradecanoyl, n-C14:0) in the cytosol. Phosphatidylserine decarboxylase (n-C14:0), encoded by KGIMLKEO_03330.
- CTP(4-) + hydron + 1,2-dioctadecanoyl-sn-glycerol 3-phosphate -> CDP-1,2-dioctadecanoylglycerol + diphosphate(3-) in the cytosol. CDP-diacylglycerol synthetase (n-C18:0), encoded by KGIMLKEO_03736.
- CDP-1,2-dioctadecanoylglycerol + sn-glycerol 3-phosphate(2-) -> cytidine 5'-monophosphate(2-) + hydron + Phosphatidylglycerophosphate (dioctadecanoyl, n-C18:0) in the cytosol. Phosphatidylglycerol synthase (n-C18:0), encoded by KGIMLKEO_00085.
- H2O + Phosphatidylglycerophosphate (dioctadecanoyl, n-C18:0) -> Phosphatidylglycerol (dioctadecanoyl, n-C18:0) + phosphate in the cytosol. Phosphatidylglycerol phosphate phosphatase (n-C18:0), encoded by KGIMLKEO_03961 or KGIMLKEO_00976.
- 2-Acyl-sn-glycero-3-phosphoglycerol (n-C18:0) + Phosphatidylglycerol (dioctadecanoyl, n-C18:0) -> Acyl phosphatidylglycerol (n-C18:0) + sn-glycero-3-phosphoglycerol(1-) in the cytosol. Lysophospholipase L2 (acyltransferase, 2-acyl-glycerophosphoglycerol, n-C18:0), encoded by KGIMLKEO_02913.
- 2-octadecanoyl-sn-glycero-3-phosphoethanolamine + Phosphatidylglycerol (dioctadecanoyl, n-C18:0) -> Acyl phosphatidylglycerol (n-C18:0) + glycerophosphatidylethanolamine in the cytosol. Lysophospholipase L2 (acyltransferase, 2-acyl-glycerophosphoethanolamine, n-C18:0), encoded by KGIMLKEO_02913.
- CTP(4-) + hydron + 1,2-ditetradec-7-enoyl-sn-glycerol 3-phosphate -> CDP-1,2-ditetradec-7-enoylglycerol + diphosphate(3-) in the cytosol. CDP-diacylglycerol synthetase (n-C14:1), encoded by KGIMLKEO_03736.
- CDP-1,2-ditetradec-7-enoylglycerol + H2O -> cytidine 5'-monophosphate(2-) + 2 hydron + 1,2-ditetradec-7-enoyl-sn-glycerol 3-phosphate in the cytosol. CDP-Diacylglycerol pyrophostatase (n-C14:1), encoded by KGIMLKEO_03050.
- H2O + 1,2-ditetradec-7-enoyl-sn-glycerol 3-phosphate -> 1,2-di-(7Z-tetradecenoyl)-sn-glycerol + phosphate in the cytosol. Phosphatidate phosphatase (n-C14:1), encoded by KGIMLKEO_00976.
- 1,2-di-(7Z-tetradecenoyl)-sn-glycerol + ATP(4-) -> ADP(3-) + hydron + 1,2-ditetradec-7-enoyl-sn-glycerol 3-phosphate in the cytosol. Diacylglycerol kinase (n-C14:1), encoded by KGIMLKEO_03191.
- hydron + NADH(2-) + Trans-octadec-2-enoyl-[acyl-carrier protein] -> NAD(1-) + Octadecanoyl-ACP (n-C18:0ACP) in the cytosol. Enoyl-[acyl-carrier-protein] reductase (NADH) (n-C18:0), encoded by KGIMLKEO_00965.